One subsystem of model_iRV930 (hongzhonglu/AlphaGEM), a genome-scale metabolic model of an organism or community that the file does not name: 13 reactions and 9 genes.

1. 5-Amino-6-(5'-phospho-D-ribitylamino)uracil+H2O=>5-Amino-6-(1-D-ribitylamino)uracil+Orthophosphate, EC 3.1.3.104
   5-Amino-6-(5\\'-phospho-D-ribitylamino)uracil + H2O -> Orthophosphate + 5-Amino-6-(1-D-ribitylamino)uracil  (CYTOPLASM)

2. 5-Amino-6-(1-D-ribitylamino)uracil+L-3,4-Dihydroxybutan-2-one4-phosphate<=>6,7-Dimethyl-8-(D-ribityl)lumazine+2H2O+Orthophosphate, EC 2.5.1.78
   L-3,4-Dihydroxybutan-2-one 4-phosphate + 5-Amino-6-(1-D-ribitylamino)uracil <-> 6,7-Dimethyl-8-(D-ribityl)lumazine + Orthophosphate + 2 H2O  (CYTOPLASM)
   Genes: RIB4 [CAALFM_C105560WA]

3. 26,7-Dimethyl-8-(D-ribityl)lumazine=>Riboflavin+5-Amino-6-(1-D-ribitylamino)uracil, EC 2.5.1.9
   2 6,7-Dimethyl-8-(D-ribityl)lumazine -> Riboflavin + 5-Amino-6-(1-D-ribitylamino)uracil  (CYTOPLASM)
   Genes: RIB5 [CAALFM_C505300WA]

4. ATP+Riboflavin<=>ADP+FMN, EC 2.7.1.26
   Riboflavin + ATP <-> ADP + FMN  (CYTOPLASM)
   Genes: CAALFM_CR03740CA

5. FMN+H2O=>Riboflavin+Orthophosphate, EC 3.1.3.102
   FMN + H2O -> Riboflavin + Orthophosphate  (CYTOPLASM)

6. FAD+H2O<=>AMP+FMN, EC 3.6.1.18
   FAD + H2O <-> AMP + FMN  (CYTOPLASM)

7. ATP+FMN=>Diphosphate+FAD, EC 2.7.7.2
   ATP + FMN -> FAD + Diphosphate  (CYTOPLASM)
   Genes: FAD1 [CAALFM_C108650CA]

8. D-Ribulose5-phosphate=>L-3,4-Dihydroxybutan-2-one4-phosphate+Formate, EC 4.1.99.12
   D-Ribulose 5-phosphate -> Formate + L-3,4-Dihydroxybutan-2-one 4-phosphate  (CYTOPLASM)
   Genes: RIB3 [CAALFM_C112360CA]

9. 5-Amino-6-(5'-phospho-D-ribitylamino)uracil+NADP+<=>5-Amino-6-(5'-phosphoribosylamino)uracil+NADPH+H+, EC 1.1.1.193
   5-Amino-6-(5\\'-phospho-D-ribitylamino)uracil + NADP+ <-> 5-Amino-6-(5\\'-phosphoribosylamino)uracil + NADPH + H+  (CYTOPLASM)

10. GTP+3H2O=>Formate+2,5-Diamino-6-(5-phospho-D-ribosylamino)pyrimidin-4(3H)-one+Diphosphate, EC 3.5.4.25
   GTP + 3 H2O -> Formate + Diphosphate + 2,5-Diamino-6-(5-phospho-D-ribosylamino)pyrimidin-4(3H)-one  (CYTOPLASM)
   Genes: RIB1 [CAALFM_CR02990CA]

11. 2,5-Diamino-6-(5-phospho-D-ribosylamino)pyrimidin-4(3H)-one+NADH+H+<=>2,5-Diamino-6-(5-phospho-D-ribitylamino)pyrimidin-4(3H)-one+NAD+, EC 1.1.1.302
   NADH + H+ + 2,5-Diamino-6-(5-phospho-D-ribosylamino)pyrimidin-4(3H)-one <-> 2,5-Diamino-6-(5-phospho-D-ribitylamino)pyrimidin-4(3H)-one + NAD+  (CYTOPLASM)
   Genes: CAALFM_C112810WA

12. 2,5-Diamino-6-(5-phospho-D-ribosylamino)pyrimidin-4(3H)-one+NADPH+H+<=>2,5-Diamino-6-(5-phospho-D-ribitylamino)pyrimidin-4(3H)-one+NADP+, EC 1.1.1.302
   NADPH + H+ + 2,5-Diamino-6-(5-phospho-D-ribosylamino)pyrimidin-4(3H)-one <-> 2,5-Diamino-6-(5-phospho-D-ribitylamino)pyrimidin-4(3H)-one + NADP+  (CYTOPLASM)
   Genes: CAALFM_C112810WA

13. 2,5-Diamino-6-(5-phospho-D-ribosylamino)pyrimidin-4(3H)-one+H2O=>5-Amino-6-(5'-phosphoribosylamino)uracil+Ammonia, EC 3.5.4.26
   2,5-Diamino-6-(5-phospho-D-ribosylamino)pyrimidin-4(3H)-one + H2O -> 5-Amino-6-(5\\'-phosphoribosylamino)uracil + Ammonia  (CYTOPLASM)
   Genes: CAALFM_C501940WA or CAALFM_C107570CA

Genes: RIB5, CAALFM_CR03740CA, CAALFM_C112810WA, RIB4, FAD1, RIB3, RIB1, CAALFM_C501940WA, CAALFM_C107570CA

Subsystem: Riboflavin metabolism